Oxidative phosphorylation in Rudanella lutea DSM 19387
Subsystem of AGORA 1.03 Rudanella lutea DSM 19387, a genome-scale metabolic model of Rudanella lutea DSM 19387. It holds 5 reactions and 11 genes.

1. Cytochrome Cbb3 oxidase (Ubiquinol) (CCOuq)
   4 H+ [cytosol] + 0.5 O2 [cytosol] + Ubiquinol-8 [cytosol] → H2O [cytosol] + 4 H+ [extracellular space] + Ubiquinone-8 [cytosol]
   Genes: 1089547.3.peg.3320 and 1089547.3.peg.3321 and 1089547.3.peg.3324

2. cytochrome-c oxidase (2 protons) (CYO1b)
   2 Ferrocytochrome C + 2 H+ + 0.5 O2 → 2 Ferricytochrome c + H2O  (cytosol)
   Genes: g.29244.CDS.3612 or g.29244.CDS.953 or (g.29244.CDS.3062 or g.29244.CDS.2377) or g.29244.CDS.3438 or g.29244.CDS.3518 or g.29244.CDS.242 or g.29244.CDS.242

3. cytochrome-c oxidase (H+/e- = 2) (CYOO3), EC 1.9.3.1
   2 Ferrocytochrome C [cytosol] + 6 H+ [cytosol] + 0.5 O2 [cytosol] → 2 Ferricytochrome c [cytosol] + H2O [cytosol] + 4 H+ [extracellular space]
   Genes: unknown genes and g.29244.CDS.3438 and g.29244.CDS.3612

4. Cytochrome oxidase, proton pump (Menaquinol) (CYOmq)
   4 H+ [cytosol] + Menaquinol 8 [cytosol] + 0.5 O2 [cytosol] → H2O [cytosol] + 4 H+ [extracellular space] + Menaquinone 8 [cytosol]
   Genes: 1089547.3.peg.3320 and 1089547.3.peg.3321 and 1089547.3.peg.3324

5. Inorganic Diphosphatase (PPA), EC 3.6.1.1
   H2O + Diphosphate → H+ + 2 phosphate  (cytosol)
   Genes: g.29244.CDS.1656

Genes: 1089547.3.peg.3320, 1089547.3.peg.3321, 1089547.3.peg.3324, g.29244.CDS.3612, g.29244.CDS.953, g.29244.CDS.3062, g.29244.CDS.2377, g.29244.CDS.3438, g.29244.CDS.3518, g.29244.CDS.242, g.29244.CDS.1656